One subsystem of 2702.446 (emmamglass/bacterialvaginosis_interactions), a genome-scale metabolic model of Gardnerella vaginalis: 16 reactions and 14 genes.
The model file names no subsystems; reactions are grouped by the subsystem or pathway that their identifiers have in BiGG, VMH, KEGG or MetaCyc, so a group may be only a fragment of its pathway.
The model names genes by KEGG entries, such as gva:HMPREF0424_0380. These are probably homologs, not this organism's own genes.

1. ATP:shikimate 3-phosphotransferase, EC 2.7.1.71
   Shikimate + ATP ⇌ 3-phosphoshikimate + ADP + H+  (cytosol)
   Genes: gva:HMPREF0424_0380

2. 3-Phosphoshikimate 1-Carboxyvinyltransferase, EC 2.5.1.19
   Phosphoenolpyruvate + 3-phosphoshikimate → Phosphate + 5-O--1-Carboxyvinyl-3-phosphoshikimate  (cytosol)
   Genes: gva:HMPREF0424_0622

3. Chorismate Synthase, EC 4.2.3.5
   5-O--1-Carboxyvinyl-3-phosphoshikimate → Phosphate + Chorismate  (cytosol)
   Genes: gva:HMPREF0424_0379

4. Chorismate Mutase, EC 5.4.99.5
   Chorismate → Prephenate  (cytosol)
   Genes: gva:HMPREF0424_0113 or gva:HMPREF0424_0482

5. Prephenate Dehydratase, EC 4.2.1.51, 4.2.1.91
   H+ + Prephenate → H2O + CO2 + Phenylpyruvate  (cytosol)
   Genes: gva:HMPREF0424_0482 or bbay:A4V04_08065 or vfi:VF_1270

6. Prephenate Dehydrogenase, EC 1.3.1.12
   NAD + Prephenate → NADH + CO2 + p-hydroxyphenylpyruvate  (cytosol)
   Genes: gva:HMPREF0424_0483

7. Shikimate 5-Dehydrogenase, EC 1.1.1.25, 1.1.1.282
   NADP + Shikimate ⇌ 3-Dehydroshikimate + NADPH + H+  (cytosol)
   Genes: gva:HMPREF0424_0911 or ptp:RCA23_c30470

8. 3-DEHYDROQUINATE-DEHYDRATASE-RXN, EC 4.2.1.10
   5-Dehydroquinate ⇌ H2O + 3-Dehydroshikimate  (cytosol)
   Genes: gva:HMPREF0424_0381

9. ANPRT, EC 2.4.2.18
   Anthranilate + PRPP → N-5-phosphoribosyl-anthranilate + PPi + H+  (cytosol)
   Genes: daa:AKL17_1428

10. N-(5-Phospho-beta-D-ribosyl)anthranilate ketol-isomerase, EC 5.3.1.24
   N-5-phosphoribosyl-anthranilate ⇌ 1-(2-carboxyphenylamino)-1-deoxyribulose 5-phosphate  (cytosol)

11. 1-(2-Carboxyphenylamino)-1-Deoxy-D-Ribulose-5-Phosphate Carboxy-Lyase(Cyclizing), EC 4.1.1.48
   1-(2-carboxyphenylamino)-1-deoxyribulose 5-phosphate + H+ → H2O + CO2 + Indoleglycerol phosphate  (cytosol)

12. (1S,2R)-1-C-(Indol-3-Yl)Glycerol 3-Phosphate D-Glyceraldehyde-3-Phosphate-Lyase, EC 4.1.2.8, 4.2.1.20
   Indoleglycerol phosphate ⇌ indol + Glyceraldehyde3-phosphate  (cytosol)
   Genes: gva:HMPREF0424_1349

13. L-Serine hydro-lyase (adding indoleglycerol-phosphate), EC 4.2.1.122, 4.2.1.20
   L-Serine + indol → L-Tryptophan + H2O  (cytosol)
   Genes: gva:HMPREF0424_1349

14. Dahpsyn-Rxn.N, EC 2.5.1.54, 4.1.2.15
   H2O + Phosphoenolpyruvate + D-Erythrose4-phosphate → Phosphate + DAHP  (cytosol)
   Genes: gva:HMPREF0424_0218

15. 3-Dehydroquinate-Synthase-Rxn.D, EC 4.2.3.4
   DAHP → 5-Dehydroquinate + Phosphate  (cytosol)
   Genes: gva:HMPREF0424_0380

16. L-Arogenate hydro-lyase (decarboxylating), EC 4.2.1.51, 4.2.1.91
   Pretyrosine + H+ → H2O + CO2 + L-Phenylalanine  (cytosol)
   Genes: gva:HMPREF0424_0482 or bbay:A4V04_08065 or vfi:VF_1270

Genes: gva:HMPREF0424_0380, gva:HMPREF0424_0911, ptp:RCA23_c30470, gva:HMPREF0424_0113, gva:HMPREF0424_0482, daa:AKL17_1428, gva:HMPREF0424_0218, bbay:A4V04_08065, vfi:VF_1270, gva:HMPREF0424_1349, gva:HMPREF0424_0483, gva:HMPREF0424_0379, gva:HMPREF0424_0381, gva:HMPREF0424_0622

Subsystem: Phenylalanine, tyrosine and tryptophan biosynthesis